Fatty acid metabolism - Triticum dicoccoides (wild emmer wheat)
KEGG pathway tdc01212
Organism: Triticum dicoccoides (wild emmer wheat) (Eukaryotes > Plants > Monocots > Grass family)
Projected from a reference pathway through KEGG orthologs, so not all of it need apply to this organism.
Class: Pathway map

Fatty acid biosynthesis, elongation (module M00083, complete in this genome)
1) Acetyl-[acyl-carrier protein] + Malonyl-[acyl-carrier protein] => Acetoacetyl-[acp]. Acetyl-[acyl-carrier protein] + Malonyl-[acyl-carrier protein] <=> Acetoacetyl-[acp] + CO2 + Acyl-carrier protein (R04355, EC 2.3.1.179). Catalysed by 3-oxoacyl-[acyl-carrier-protein] synthase II: 119285972, 119296112, 119316390, 119325205, 119328867, 119336503, 119353501, 119353796, 119355265, 119362982, 119364401, 119367406, 119367407.
2) Acetoacetyl-[acp] => (3R)-3-Hydroxybutanoyl-[acyl-carrier protein]. (3R)-3-Hydroxybutanoyl-[acyl-carrier protein] + NADP+ <=> Acetoacetyl-[acp] + NADPH + H+ (R04533, EC 1.1.1.100). Catalysed by 3-oxoacyl-[acyl-carrier protein] reductase: 119266741, 119273486, 119274535, 119280141, 119281995, 119290818, 119298252, 119300087, 119303967, 119306234, 119309919, 119312396, 119333214, 119344699, 119347603, 119349422, 119354923, 119364060.
3) (3R)-3-Hydroxybutanoyl-[acyl-carrier protein] => But-2-enoyl-[acyl-carrier protein]. (3R)-3-Hydroxybutanoyl-[acyl-carrier protein] <=> But-2-enoyl-[acyl-carrier protein] + H2O (R04428, EC 4.2.1.59). Catalysed by 3-hydroxyacyl-[acyl-carrier-protein] dehydratase: 119355864, 119365008.
4) But-2-enoyl-[acyl-carrier protein] => Butyryl-[acp]. Butyryl-[acp] + NAD+ <=> But-2-enoyl-[acyl-carrier protein] + NADH + H+ (R04429, EC 1.3.1.9). Catalysed by enoyl-[acyl-carrier protein] reductase I: 119301183, 119308721, 119330092, 119337378. Alternatively: Butyryl-[acp] + NADP+ <=> But-2-enoyl-[acyl-carrier protein] + NADPH + H+ (R04430, EC 1.3.1.10, 1.3.1.-). Catalysed by enoyl-[acyl-carrier protein] reductase I: 119301183, 119308721, 119330092, 119337378; mitochondrial enoyl-[acyl-carrier protein] reductase / trans-2-enoyl-CoA reductase: 119301042, 119308559.
5) Butyryl-[acp] + Malonyl-[acyl-carrier protein] => 3-Oxohexanoyl-[acp]. Butyryl-[acp] + Malonyl-[acyl-carrier protein] <=> 3-Oxohexanoyl-[acp] + CO2 + Acyl-carrier protein (R04952, EC 2.3.1.179). Catalysed by 3-oxoacyl-[acyl-carrier-protein] synthase II: 119285972, 119296112, 119316390, 119325205, 119328867, 119336503, 119353501, 119353796, 119355265, 119362982, 119364401, 119367406, 119367407.
6) 3-Oxohexanoyl-[acp] => (3R)-3-Hydroxyhexanoyl-[acyl-carrier protein]. (3R)-3-Hydroxyhexanoyl-[acyl-carrier protein] + NADP+ <=> 3-Oxohexanoyl-[acp] + NADPH + H+ (R04953, EC 1.1.1.100). Catalysed by 3-oxoacyl-[acyl-carrier protein] reductase: 119266741, 119273486, 119274535, 119280141, 119281995, 119290818, 119298252, 119300087, 119303967, 119306234, 119309919, 119312396, 119333214, 119344699, 119347603, 119349422, 119354923, 119364060.
7) (3R)-3-Hydroxyhexanoyl-[acyl-carrier protein] => trans-Hex-2-enoyl-[acp]. (3R)-3-Hydroxyhexanoyl-[acyl-carrier protein] <=> trans-Hex-2-enoyl-[acp] + H2O (R04954, EC 4.2.1.59). Catalysed by 3-hydroxyacyl-[acyl-carrier-protein] dehydratase: 119355864, 119365008.
8) trans-Hex-2-enoyl-[acp] => Hexanoyl-[acp]. Hexanoyl-[acp] + NAD+ <=> trans-Hex-2-enoyl-[acp] + NADH + H+ (R04955, EC 1.3.1.9). Catalysed by enoyl-[acyl-carrier protein] reductase I: 119301183, 119308721, 119330092, 119337378. Alternatively: Hexanoyl-[acp] + NADP+ <=> trans-Hex-2-enoyl-[acp] + NADPH + H+ (R04956, EC 1.3.1.10, 1.3.1.-). Catalysed by enoyl-[acyl-carrier protein] reductase I: 119301183, 119308721, 119330092, 119337378; mitochondrial enoyl-[acyl-carrier protein] reductase / trans-2-enoyl-CoA reductase: 119301042, 119308559.
9) Hexanoyl-[acp] + Malonyl-[acyl-carrier protein] => 3-Oxooctanoyl-[acp]. Hexanoyl-[acp] + Malonyl-[acyl-carrier protein] <=> 3-Oxooctanoyl-[acp] + CO2 + Acyl-carrier protein (R04957, EC 2.3.1.179). Catalysed by 3-oxoacyl-[acyl-carrier-protein] synthase II: 119285972, 119296112, 119316390, 119325205, 119328867, 119336503, 119353501, 119353796, 119355265, 119362982, 119364401, 119367406, 119367407.
10) 3-Oxooctanoyl-[acp] => (3R)-3-Hydroxyoctanoyl-[acyl-carrier protein]. (3R)-3-Hydroxyoctanoyl-[acyl-carrier protein] + NADP+ <=> 3-Oxooctanoyl-[acp] + NADPH + H+ (R04536, EC 1.1.1.100). Catalysed by 3-oxoacyl-[acyl-carrier protein] reductase: 119266741, 119273486, 119274535, 119280141, 119281995, 119290818, 119298252, 119300087, 119303967, 119306234, 119309919, 119312396, 119333214, 119344699, 119347603, 119349422, 119354923, 119364060.
11) (3R)-3-Hydroxyoctanoyl-[acyl-carrier protein] => trans-Oct-2-enoyl-[acp]. (3R)-3-Hydroxyoctanoyl-[acyl-carrier protein] <=> trans-Oct-2-enoyl-[acp] + H2O (R04537, EC 4.2.1.59). Catalysed by 3-hydroxyacyl-[acyl-carrier-protein] dehydratase: 119355864, 119365008.
12) trans-Oct-2-enoyl-[acp] => Octanoyl-[acp]. Octanoyl-[acp] + NAD+ <=> trans-Oct-2-enoyl-[acp] + NADH + H+ (R04958, EC 1.3.1.9). Catalysed by enoyl-[acyl-carrier protein] reductase I: 119301183, 119308721, 119330092, 119337378. Alternatively: Octanoyl-[acp] + NADP+ <=> trans-Oct-2-enoyl-[acp] + NADPH + H+ (R04959, EC 1.3.1.10, 1.3.1.-). Catalysed by enoyl-[acyl-carrier protein] reductase I: 119301183, 119308721, 119330092, 119337378; mitochondrial enoyl-[acyl-carrier protein] reductase / trans-2-enoyl-CoA reductase: 119301042, 119308559.
13) Octanoyl-[acp] + Malonyl-[acyl-carrier protein] => 3-Oxodecanoyl-[acp]. Octanoyl-[acp] + Malonyl-[acyl-carrier protein] <=> 3-Oxodecanoyl-[acp] + CO2 + Acyl-carrier protein (R04960, EC 2.3.1.179). Catalysed by 3-oxoacyl-[acyl-carrier-protein] synthase II: 119285972, 119296112, 119316390, 119325205, 119328867, 119336503, 119353501, 119353796, 119355265, 119362982, 119364401, 119367406, 119367407.
14) 3-Oxodecanoyl-[acp] => (3R)-3-Hydroxydecanoyl-[acyl-carrier protein]. (3R)-3-Hydroxydecanoyl-[acyl-carrier protein] + NADP+ <=> 3-Oxodecanoyl-[acp] + NADPH (R04534, EC 1.1.1.100). Catalysed by 3-oxoacyl-[acyl-carrier protein] reductase: 119266741, 119273486, 119274535, 119280141, 119281995, 119290818, 119298252, 119300087, 119303967, 119306234, 119309919, 119312396, 119333214, 119344699, 119347603, 119349422, 119354923, 119364060.
15) (3R)-3-Hydroxydecanoyl-[acyl-carrier protein] => trans-Dec-2-enoyl-[acp]. (3R)-3-Hydroxydecanoyl-[acyl-carrier protein] <=> trans-Dec-2-enoyl-[acp] + H2O (R04535, EC 4.2.1.59). Catalysed by 3-hydroxyacyl-[acyl-carrier-protein] dehydratase: 119355864, 119365008.
16) trans-Dec-2-enoyl-[acp] => Decanoyl-[acp]. Decanoyl-[acp] + NAD+ <=> trans-Dec-2-enoyl-[acp] + NADH + H+ (R04961, EC 1.3.1.9). Catalysed by enoyl-[acyl-carrier protein] reductase I: 119301183, 119308721, 119330092, 119337378. Alternatively: Decanoyl-[acp] + NADP+ <=> trans-Dec-2-enoyl-[acp] + NADPH + H+ (R04962, EC 1.3.1.10, 1.3.1.-). Catalysed by enoyl-[acyl-carrier protein] reductase I: 119301183, 119308721, 119330092, 119337378; mitochondrial enoyl-[acyl-carrier protein] reductase / trans-2-enoyl-CoA reductase: 119301042, 119308559.
17) Decanoyl-[acp] + Malonyl-[acyl-carrier protein] => 3-Oxododecanoyl-[acp]. Decanoyl-[acp] + Malonyl-[acyl-carrier protein] <=> 3-Oxododecanoyl-[acp] + CO2 + Acyl-carrier protein (R04963, EC 2.3.1.179). Catalysed by 3-oxoacyl-[acyl-carrier-protein] synthase II: 119285972, 119296112, 119316390, 119325205, 119328867, 119336503, 119353501, 119353796, 119355265, 119362982, 119364401, 119367406, 119367407.
18) 3-Oxododecanoyl-[acp] => (3R)-3-Hydroxydodecanoyl-[acyl-carrier protein]. (3R)-3-Hydroxydodecanoyl-[acyl-carrier protein] + NADP+ <=> 3-Oxododecanoyl-[acp] + NADPH + H+ (R04964, EC 1.1.1.100). Catalysed by 3-oxoacyl-[acyl-carrier protein] reductase: 119266741, 119273486, 119274535, 119280141, 119281995, 119290818, 119298252, 119300087, 119303967, 119306234, 119309919, 119312396, 119333214, 119344699, 119347603, 119349422, 119354923, 119364060.
19) (3R)-3-Hydroxydodecanoyl-[acyl-carrier protein] => trans-Dodec-2-enoyl-[acp]. (3R)-3-Hydroxydodecanoyl-[acyl-carrier protein] <=> trans-Dodec-2-enoyl-[acp] + H2O (R04965, EC 4.2.1.59). Catalysed by 3-hydroxyacyl-[acyl-carrier-protein] dehydratase: 119355864, 119365008.
20) trans-Dodec-2-enoyl-[acp] => Dodecanoyl-[acyl-carrier protein]. Dodecanoyl-[acyl-carrier protein] + NAD+ <=> trans-Dodec-2-enoyl-[acp] + NADH + H+ (R04724, EC 1.3.1.9). Catalysed by enoyl-[acyl-carrier protein] reductase I: 119301183, 119308721, 119330092, 119337378. Alternatively: Dodecanoyl-[acyl-carrier protein] + NADP+ <=> trans-Dodec-2-enoyl-[acp] + NADPH + H+ (R04725, EC 1.3.1.10, 1.3.1.-). Catalysed by enoyl-[acyl-carrier protein] reductase I: 119301183, 119308721, 119330092, 119337378; mitochondrial enoyl-[acyl-carrier protein] reductase / trans-2-enoyl-CoA reductase: 119301042, 119308559.
21) Dodecanoyl-[acyl-carrier protein] + Malonyl-[acyl-carrier protein] => 3-Oxotetradecanoyl-[acp]. Dodecanoyl-[acyl-carrier protein] + Malonyl-[acyl-carrier protein] <=> 3-Oxotetradecanoyl-[acp] + CO2 + Acyl-carrier protein (R04726, EC 2.3.1.179). Catalysed by 3-oxoacyl-[acyl-carrier-protein] synthase II: 119285972, 119296112, 119316390, 119325205, 119328867, 119336503, 119353501, 119353796, 119355265, 119362982, 119364401, 119367406, 119367407.
22) 3-Oxotetradecanoyl-[acp] => (3R)-3-Hydroxytetradecanoyl-[acyl-carrier protein]. (3R)-3-Hydroxytetradecanoyl-[acyl-carrier protein] + NADP+ <=> 3-Oxotetradecanoyl-[acp] + NADPH + H+ (R04566, EC 1.1.1.100). Catalysed by 3-oxoacyl-[acyl-carrier protein] reductase: 119266741, 119273486, 119274535, 119280141, 119281995, 119290818, 119298252, 119300087, 119303967, 119306234, 119309919, 119312396, 119333214, 119344699, 119347603, 119349422, 119354923, 119364060.
23) (3R)-3-Hydroxytetradecanoyl-[acyl-carrier protein] => trans-Tetradec-2-enoyl-[acp]. (3R)-3-Hydroxytetradecanoyl-[acyl-carrier protein] <=> trans-Tetradec-2-enoyl-[acp] + H2O (R04568, EC 4.2.1.59). Catalysed by 3-hydroxyacyl-[acyl-carrier-protein] dehydratase: 119355864, 119365008.
24) trans-Tetradec-2-enoyl-[acp] => Tetradecanoyl-[acp]. Tetradecanoyl-[acp] + NAD+ <=> trans-Tetradec-2-enoyl-[acp] + NADH + H+ (R04966, EC 1.3.1.9). Catalysed by enoyl-[acyl-carrier protein] reductase I: 119301183, 119308721, 119330092, 119337378. Alternatively: Tetradecanoyl-[acp] + NADP+ <=> trans-Tetradec-2-enoyl-[acp] + NADPH + H+ (R04967, EC 1.3.1.10, 1.3.1.-). Catalysed by enoyl-[acyl-carrier protein] reductase I: 119301183, 119308721, 119330092, 119337378; mitochondrial enoyl-[acyl-carrier protein] reductase / trans-2-enoyl-CoA reductase: 119301042, 119308559.
25) Tetradecanoyl-[acp] + Malonyl-[acyl-carrier protein] => 3-Oxohexadecanoyl-[acp]. Tetradecanoyl-[acp] + Malonyl-[acyl-carrier protein] <=> 3-Oxohexadecanoyl-[acp] + CO2 + Acyl-carrier protein (R04968, EC 2.3.1.179). Catalysed by 3-oxoacyl-[acyl-carrier-protein] synthase II: 119285972, 119296112, 119316390, 119325205, 119328867, 119336503, 119353501, 119353796, 119355265, 119362982, 119364401, 119367406, 119367407.
26) 3-Oxohexadecanoyl-[acp] => (3R)-3-Hydroxypalmitoyl-[acyl-carrier protein]. (3R)-3-Hydroxypalmitoyl-[acyl-carrier protein] + NADP+ <=> 3-Oxohexadecanoyl-[acp] + NADPH + H+ (R04543, EC 1.1.1.100). Catalysed by 3-oxoacyl-[acyl-carrier protein] reductase: 119266741, 119273486, 119274535, 119280141, 119281995, 119290818, 119298252, 119300087, 119303967, 119306234, 119309919, 119312396, 119333214, 119344699, 119347603, 119349422, 119354923, 119364060.
27) (3R)-3-Hydroxypalmitoyl-[acyl-carrier protein] => trans-Hexadec-2-enoyl-[acp]. (3R)-3-Hydroxypalmitoyl-[acyl-carrier protein] <=> trans-Hexadec-2-enoyl-[acp] + H2O (R04544, EC 4.2.1.59). Catalysed by 3-hydroxyacyl-[acyl-carrier-protein] dehydratase: 119355864, 119365008.
28) trans-Hexadec-2-enoyl-[acp] => Hexadecanoyl-[acp]. Hexadecanoyl-[acp] + NAD+ <=> trans-Hexadec-2-enoyl-[acp] + NADH + H+ (R04969, EC 1.3.1.9). Catalysed by enoyl-[acyl-carrier protein] reductase I: 119301183, 119308721, 119330092, 119337378. Alternatively: Hexadecanoyl-[acp] + NADP+ <=> trans-Hexadec-2-enoyl-[acp] + NADPH + H+ (R04970, EC 1.3.1.10, 1.3.1.-). Catalysed by enoyl-[acyl-carrier protein] reductase I: 119301183, 119308721, 119330092, 119337378; mitochondrial enoyl-[acyl-carrier protein] reductase / trans-2-enoyl-CoA reductase: 119301042, 119308559.

beta-Oxidation (module M00087, complete in this genome)
1) Palmitoyl-CoA => trans-Hexadec-2-enoyl-CoA. Palmitoyl-CoA + FAD <=> trans-Hexadec-2-enoyl-CoA + FADH2 (R01279, EC 1.3.3.6, 1.3.8.7). Catalysed by acyl-CoA oxidase: 119288427, 119327498, 119327851, 119328871, 119329124, 119329858, 119332001, 119336384, 119337408, 119340123, 119366110; acyl-CoA dehydrogenase: 119353309, 119362449.
2) trans-Hexadec-2-enoyl-CoA <=> (S)-3-Hydroxyhexadecanoyl-CoA. (S)-3-Hydroxyhexadecanoyl-CoA <=> trans-Hexadec-2-enoyl-CoA + H2O (R04738, EC 4.2.1.17). Catalysed by enoyl-CoA hydratase: 119285498, 119296315; enoyl-CoA hydratase/3-hydroxyacyl-CoA dehydrogenase: 119266989, 119267061, 119274876, 119276751, 119279323, 119315323, 119325551, 119326624, 119340544, 119367575.
3) (S)-3-Hydroxyhexadecanoyl-CoA <=> 3-Oxopalmitoyl-CoA. (S)-3-Hydroxyhexadecanoyl-CoA + NAD+ <=> 3-Oxopalmitoyl-CoA + NADH + H+ (R04737, EC 1.1.1.211, 1.1.1.35). Catalysed by enoyl-CoA hydratase/3-hydroxyacyl-CoA dehydrogenase: 119266989, 119267061, 119274876, 119276751, 119279323, 119315323, 119325551, 119326624, 119340544, 119367575.
4) 3-Oxopalmitoyl-CoA <=> Tetradecanoyl-CoA + Acetyl-CoA. Tetradecanoyl-CoA + Acetyl-CoA <=> CoA + 3-Oxopalmitoyl-CoA (R03991, EC 2.3.1.16). Catalysed by acetyl-CoA acyltransferase 1: 119268077, 119318539, 119324652, 119332370.
5) Tetradecanoyl-CoA => trans-Tetradec-2-enoyl-CoA. Tetradecanoyl-CoA + FAD <=> trans-Tetradec-2-enoyl-CoA + FADH2 (R03990, EC 1.3.3.6, 1.3.8.7). Catalysed by acyl-CoA oxidase: 119288427, 119327498, 119327851, 119328871, 119329124, 119329858, 119332001, 119336384, 119337408, 119340123, 119366110; acyl-CoA dehydrogenase: 119353309, 119362449.
6) trans-Tetradec-2-enoyl-CoA <=> (S)-3-Hydroxytetradecanoyl-CoA. (S)-3-Hydroxytetradecanoyl-CoA <=> trans-Tetradec-2-enoyl-CoA + H2O (R04740, EC 4.2.1.17). Catalysed by enoyl-CoA hydratase: 119285498, 119296315; enoyl-CoA hydratase/3-hydroxyacyl-CoA dehydrogenase: 119266989, 119267061, 119274876, 119276751, 119279323, 119315323, 119325551, 119326624, 119340544, 119367575.
7) (S)-3-Hydroxytetradecanoyl-CoA <=> 3-Oxotetradecanoyl-CoA. (S)-3-Hydroxytetradecanoyl-CoA + NAD+ <=> 3-Oxotetradecanoyl-CoA + NADH (R04739, EC 1.1.1.211, 1.1.1.35). Catalysed by enoyl-CoA hydratase/3-hydroxyacyl-CoA dehydrogenase: 119266989, 119267061, 119274876, 119276751, 119279323, 119315323, 119325551, 119326624, 119340544, 119367575.
8) 3-Oxotetradecanoyl-CoA <=> Lauroyl-CoA + Acetyl-CoA. Lauroyl-CoA + Acetyl-CoA <=> CoA + 3-Oxotetradecanoyl-CoA (R03858, EC 2.3.1.16). Catalysed by acetyl-CoA acyltransferase 1: 119268077, 119318539, 119324652, 119332370.
9) Lauroyl-CoA => 2-trans-Dodecenoyl-CoA. Lauroyl-CoA + FAD <=> 2-trans-Dodecenoyl-CoA + FADH2 (R03857, EC 1.3.3.6, 1.3.8.7). Catalysed by acyl-CoA oxidase: 119288427, 119327498, 119327851, 119328871, 119329124, 119329858, 119332001, 119336384, 119337408, 119340123, 119366110; acyl-CoA dehydrogenase: 119353309, 119362449.
10) 2-trans-Dodecenoyl-CoA <=> (S)-3-Hydroxydodecanoyl-CoA. (S)-3-Hydroxydodecanoyl-CoA <=> 2-trans-Dodecenoyl-CoA + H2O (R04170, EC 4.2.1.17). Catalysed by enoyl-CoA hydratase: 119285498, 119296315; enoyl-CoA hydratase/3-hydroxyacyl-CoA dehydrogenase: 119266989, 119267061, 119274876, 119276751, 119279323, 119315323, 119325551, 119326624, 119340544, 119367575.
11) (S)-3-Hydroxydodecanoyl-CoA <=> 3-Oxododecanoyl-CoA. (S)-3-Hydroxydodecanoyl-CoA + NAD+ <=> 3-Oxododecanoyl-CoA + NADH + H+ (R04741, EC 1.1.1.211, 1.1.1.35). Catalysed by enoyl-CoA hydratase/3-hydroxyacyl-CoA dehydrogenase: 119266989, 119267061, 119274876, 119276751, 119279323, 119315323, 119325551, 119326624, 119340544, 119367575.
12) 3-Oxododecanoyl-CoA <=> Decanoyl-CoA + Acetyl-CoA. Decanoyl-CoA + Acetyl-CoA <=> CoA + 3-Oxododecanoyl-CoA (R04742, EC 2.3.1.16). Catalysed by acetyl-CoA acyltransferase 1: 119268077, 119318539, 119324652, 119332370.
13) Decanoyl-CoA => trans-Dec-2-enoyl-CoA. Decanoyl-CoA + FAD <=> trans-Dec-2-enoyl-CoA + FADH2 (R04754, EC 1.3.3.6, 1.3.8.7). Catalysed by acyl-CoA oxidase: 119288427, 119327498, 119327851, 119328871, 119329124, 119329858, 119332001, 119336384, 119337408, 119340123, 119366110; acyl-CoA dehydrogenase: 119353309, 119362449.
14) trans-Dec-2-enoyl-CoA <=> (S)-Hydroxydecanoyl-CoA. (S)-Hydroxydecanoyl-CoA <=> trans-Dec-2-enoyl-CoA + H2O (R04744, EC 4.2.1.17). Catalysed by enoyl-CoA hydratase: 119285498, 119296315; enoyl-CoA hydratase/3-hydroxyacyl-CoA dehydrogenase: 119266989, 119267061, 119274876, 119276751, 119279323, 119315323, 119325551, 119326624, 119340544, 119367575.
15) (S)-Hydroxydecanoyl-CoA <=> 3-Oxodecanoyl-CoA. (S)-Hydroxydecanoyl-CoA + NAD+ <=> 3-Oxodecanoyl-CoA + NADH + H+ (R04743, EC 1.1.1.211, 1.1.1.35). Catalysed by enoyl-CoA hydratase/3-hydroxyacyl-CoA dehydrogenase: 119266989, 119267061, 119274876, 119276751, 119279323, 119315323, 119325551, 119326624, 119340544, 119367575.
16) 3-Oxodecanoyl-CoA <=> Octanoyl-CoA + Acetyl-CoA. Octanoyl-CoA + Acetyl-CoA <=> CoA + 3-Oxodecanoyl-CoA (R03778, EC 2.3.1.16). Catalysed by acetyl-CoA acyltransferase 1: 119268077, 119318539, 119324652, 119332370.
17) Octanoyl-CoA => trans-Oct-2-enoyl-CoA. Octanoyl-CoA + FAD <=> trans-Oct-2-enoyl-CoA + FADH2 (R03777, EC 1.3.3.6, 1.3.8.7). Catalysed by acyl-CoA oxidase: 119288427, 119327498, 119327851, 119328871, 119329124, 119329858, 119332001, 119336384, 119337408, 119340123, 119366110; acyl-CoA dehydrogenase: 119353309, 119362449.
18) trans-Oct-2-enoyl-CoA <=> (S)-3-Hydroxyoctanoyl-CoA. (S)-3-Hydroxyoctanoyl-CoA <=> trans-Oct-2-enoyl-CoA + H2O (R04746, EC 4.2.1.17). Catalysed by enoyl-CoA hydratase: 119285498, 119296315; enoyl-CoA hydratase/3-hydroxyacyl-CoA dehydrogenase: 119266989, 119267061, 119274876, 119276751, 119279323, 119315323, 119325551, 119326624, 119340544, 119367575.
19) (S)-3-Hydroxyoctanoyl-CoA <=> 3-Oxooctanoyl-CoA. (S)-3-Hydroxyoctanoyl-CoA + NAD+ <=> 3-Oxooctanoyl-CoA + NADH + H+ (R04745, EC 1.1.1.211, 1.1.1.35). Catalysed by enoyl-CoA hydratase/3-hydroxyacyl-CoA dehydrogenase: 119266989, 119267061, 119274876, 119276751, 119279323, 119315323, 119325551, 119326624, 119340544, 119367575.
20) 3-Oxooctanoyl-CoA <=> Hexanoyl-CoA + Acetyl-CoA. Hexanoyl-CoA + Acetyl-CoA <=> CoA + 3-Oxooctanoyl-CoA (R04747, EC 2.3.1.16). Catalysed by acetyl-CoA acyltransferase 1: 119268077, 119318539, 119324652, 119332370.
21) Hexanoyl-CoA => trans-Hex-2-enoyl-CoA. Hexanoyl-CoA + FAD <=> trans-Hex-2-enoyl-CoA + FADH2 (R04751, EC 1.3.3.6, 1.3.8.7). Catalysed by acyl-CoA oxidase: 119288427, 119327498, 119327851, 119328871, 119329124, 119329858, 119332001, 119336384, 119337408, 119340123, 119366110; acyl-CoA dehydrogenase: 119353309, 119362449.
22) trans-Hex-2-enoyl-CoA <=> (S)-Hydroxyhexanoyl-CoA. (S)-Hydroxyhexanoyl-CoA <=> trans-Hex-2-enoyl-CoA + H2O (R04749, EC 4.2.1.17). Catalysed by enoyl-CoA hydratase: 119285498, 119296315; enoyl-CoA hydratase/3-hydroxyacyl-CoA dehydrogenase: 119266989, 119267061, 119274876, 119276751, 119279323, 119315323, 119325551, 119326624, 119340544, 119367575.
23) (S)-Hydroxyhexanoyl-CoA <=> 3-Oxohexanoyl-CoA. (S)-Hydroxyhexanoyl-CoA + NAD+ <=> 3-Oxohexanoyl-CoA + NADH + H+ (R04748, EC 1.1.1.211, 1.1.1.35). Catalysed by enoyl-CoA hydratase/3-hydroxyacyl-CoA dehydrogenase: 119266989, 119267061, 119274876, 119276751, 119279323, 119315323, 119325551, 119326624, 119340544, 119367575.
24) 3-Oxohexanoyl-CoA <=> Butanoyl-CoA + Acetyl-CoA. Acetyl-CoA + Butanoyl-CoA <=> CoA + 3-Oxohexanoyl-CoA (R01177, EC 2.3.1.16, 2.3.1.9). Catalysed by acetyl-CoA C-acetyltransferase: 119266590, 119274259, 119299467, 119309465, 119352838, 119361866; acetyl-CoA acyltransferase 1: 119268077, 119318539, 119324652, 119332370.
25) Butanoyl-CoA <=> Crotonoyl-CoA. Butanoyl-CoA + FAD <=> FADH2 + Crotonoyl-CoA (R01175, EC 1.3.3.6, 1.3.8.7). Catalysed by acyl-CoA oxidase: 119288427, 119327498, 119327851, 119328871, 119329124, 119329858, 119332001, 119336384, 119337408, 119340123, 119366110; acyl-CoA dehydrogenase: 119353309, 119362449.
26) Crotonoyl-CoA <=> (S)-3-Hydroxybutanoyl-CoA. (S)-3-Hydroxybutanoyl-CoA <=> Crotonoyl-CoA + H2O (R03026, EC 4.2.1.17). Catalysed by enoyl-CoA hydratase: 119285498, 119296315; enoyl-CoA hydratase/3-hydroxyacyl-CoA dehydrogenase: 119266989, 119267061, 119274876, 119276751, 119279323, 119315323, 119325551, 119326624, 119340544, 119367575.
27) (S)-3-Hydroxybutanoyl-CoA <=> Acetoacetyl-CoA. (S)-3-Hydroxybutanoyl-CoA + NAD+ <=> Acetoacetyl-CoA + NADH + H+ (R01975, EC 1.1.1.35). Catalysed by enoyl-CoA hydratase/3-hydroxyacyl-CoA dehydrogenase: 119266989, 119267061, 119274876, 119276751, 119279323, 119315323, 119325551, 119326624, 119340544, 119367575.
28) Acetoacetyl-CoA <=> Acetyl-CoA. 2 Acetyl-CoA <=> CoA + Acetoacetyl-CoA (R00238, EC 2.3.1.16, 2.3.1.9). Catalysed by acetyl-CoA C-acetyltransferase: 119266590, 119274259, 119299467, 119309465, 119352838, 119361866; acetyl-CoA acyltransferase 1: 119268077, 119318539, 119324652, 119332370.

Fatty acid biosynthesis, initiation (module M00082, complete in this genome)
1) Acetyl-CoA => Malonyl-CoA. ATP + Acetyl-CoA + HCO3- <=> ADP + Orthophosphate + Malonyl-CoA (R00742, EC 6.4.1.2). Catalysed by acetyl-CoA carboxylase / biotin carboxylase 1: 119270434, 119278582, 119287585, 119312653, 119350893, 119353036, 119362110.
2) Malonyl-CoA => Malonyl-[acyl-carrier protein]. Malonyl-CoA + Acyl-carrier protein <=> CoA + Malonyl-[acyl-carrier protein] (R01626, EC 2.3.1.39). Catalysed by [acyl-carrier-protein] S-malonyltransferase: 119285435, 119296386.
3) From the substrate of step 1: Acetyl-CoA => Acetyl-[acyl-carrier protein]. Reaction R01624. No gene is listed for this step.
4) Acetyl-[acyl-carrier protein] + Malonyl-[acyl-carrier protein] => Acetoacetyl-[acp]. Reaction R04355 (119285972, 119296112, 119316390, 119325205, 119328867, 119336503, 119353501, 119353796, 119355265, 119362982, 119364401, 119367406, 119367407), as in step 1 of module M00083.
* Alternative to steps 3-4: Acetyl-CoA + Malonyl-[acyl-carrier protein] => Acetoacetyl-[acp]. Acetyl-CoA + Malonyl-[acyl-carrier protein] <=> Acetoacetyl-[acp] + CoA + CO2 (R10707, EC 2.3.1.180). Catalysed by 3-oxoacyl-[acyl-carrier-protein] synthase III: 119356876, 119366124.

beta-Oxidation, peroxisome, VLCFA (module M00861, partly present)
1) (6Z,9Z,12Z,15Z,18Z,21Z)-Tetracosahexaenoyl-CoA => (2E,6Z,9Z,12Z,15Z,18Z,21Z)-Tetracosaheptaenoyl-CoA. (6Z,9Z,12Z,15Z,18Z,21Z)-Tetracosahexaenoyl-CoA + Oxygen <=> (2E,6Z,9Z,12Z,15Z,18Z,21Z)-Tetracosaheptaenoyl-CoA + Hydrogen peroxide (R07934, EC 1.3.3.6). Catalysed by acyl-CoA oxidase: 119288427, 119327498, 119327851, 119328871, 119329124, 119329858, 119332001, 119336384, 119337408, 119340123, 119366110.
2) (2E,6Z,9Z,12Z,15Z,18Z,21Z)-Tetracosaheptaenoyl-CoA => (3R,6Z,9Z,12Z,15Z,18Z,21Z)-3-Hydroxytetracosahexaenoyl-CoA. Reaction R07935. No gene is listed for this step.
3) (3R,6Z,9Z,12Z,15Z,18Z,21Z)-3-Hydroxytetracosahexaenoyl-CoA => (6Z,9Z,12Z,15Z,18Z,21Z)-3-Oxotetracosahexaenoyl-CoA. Reaction R07936. No gene is listed for this step.
4) (6Z,9Z,12Z,15Z,18Z,21Z)-3-Oxotetracosahexaenoyl-CoA => (4Z,7Z,10Z,13Z,16Z,19Z)-Docosahexaenoyl-CoA. (4Z,7Z,10Z,13Z,16Z,19Z)-Docosahexaenoyl-CoA + Acetyl-CoA <=> CoA + (6Z,9Z,12Z,15Z,18Z,21Z)-3-Oxotetracosahexaenoyl-CoA (R07937, EC 2.3.1.16). Catalysed by acetyl-CoA acyltransferase 1: 119268077, 119318539, 119324652, 119332370.
5) New starting compound: (6Z,9Z,12Z,15Z,18Z)-Tetracosapentaenoyl-CoA => (2E,6Z,9Z,12Z,15Z,18Z)-Tetracosahexaenoyl-CoA. (6Z,9Z,12Z,15Z,18Z)-Tetracosapentaenoyl-CoA + Oxygen <=> (2E,6Z,9Z,12Z,15Z,18Z)-Tetracosahexaenoyl-CoA + Hydrogen peroxide (R07950, EC 1.3.3.6). Catalysed by acyl-CoA oxidase: 119288427, 119327498, 119327851, 119328871, 119329124, 119329858, 119332001, 119336384, 119337408, 119340123, 119366110.
6) (2E,6Z,9Z,12Z,15Z,18Z)-Tetracosahexaenoyl-CoA => (3R,6Z,9Z,12Z,15Z,18Z)-3-Hydroxytetracosapentaenoyl-CoA. Reaction R07951. No gene is listed for this step.
7) (3R,6Z,9Z,12Z,15Z,18Z)-3-Hydroxytetracosapentaenoyl-CoA => (6Z,9Z,12Z,15Z,18Z)-3-Oxotetracosapentaenoyl-CoA. Reaction R07952. No gene is listed for this step.
8) (6Z,9Z,12Z,15Z,18Z)-3-Oxotetracosapentaenoyl-CoA => (4Z,7Z,10Z,13Z,16Z)-Docosapentaenoyl-CoA. (4Z,7Z,10Z,13Z,16Z)-Docosapentaenoyl-CoA + Acetyl-CoA <=> CoA + (6Z,9Z,12Z,15Z,18Z)-3-Oxotetracosapentaenoyl-CoA (R07953, EC 2.3.1.16). Catalysed by acetyl-CoA acyltransferase 1: 119268077, 119318539, 119324652, 119332370.

Further reactions
* trans-Hex-2-enoyl-CoA => Hexanoyl-CoA. trans-Hex-2-enoyl-CoA + NADPH + H+ <=> Hexanoyl-CoA + NADP+ (R06985, EC 1.3.1.38). Catalysed by mitochondrial enoyl-[acyl-carrier protein] reductase / trans-2-enoyl-CoA reductase: 119301042, 119308559.
* trans-Oct-2-enoyl-CoA => Octanoyl-CoA. Octanoyl-CoA + NADP+ <=> trans-Oct-2-enoyl-CoA + NADPH + H+ (R03776, EC 1.3.1.38). Catalysed by mitochondrial enoyl-[acyl-carrier protein] reductase / trans-2-enoyl-CoA reductase: 119301042, 119308559.
* trans-Dec-2-enoyl-CoA => Decanoyl-CoA. Decanoyl-CoA + NADP+ <=> trans-Dec-2-enoyl-CoA + NADPH + H+ (R04753, EC 1.3.1.38). Catalysed by mitochondrial enoyl-[acyl-carrier protein] reductase / trans-2-enoyl-CoA reductase: 119301042, 119308559.
* 2-trans-Dodecenoyl-CoA => Lauroyl-CoA. Lauroyl-CoA + NADP+ <=> 2-trans-Dodecenoyl-CoA + NADPH + H+ (R03856, EC 1.3.1.38). Catalysed by mitochondrial enoyl-[acyl-carrier protein] reductase / trans-2-enoyl-CoA reductase: 119301042, 119308559.
* trans-Tetradec-2-enoyl-CoA => Tetradecanoyl-CoA. Tetradecanoyl-CoA + NADP+ <=> trans-Tetradec-2-enoyl-CoA + NADPH + H+ (R03989, EC 1.3.1.38). Catalysed by mitochondrial enoyl-[acyl-carrier protein] reductase / trans-2-enoyl-CoA reductase: 119301042, 119308559.
* trans-Hexadec-2-enoyl-CoA => Palmitoyl-CoA. Palmitoyl-CoA + NADP+ <=> trans-Hexadec-2-enoyl-CoA + NADPH + H+ (R01278, EC 1.3.1.38). Catalysed by mitochondrial enoyl-[acyl-carrier protein] reductase / trans-2-enoyl-CoA reductase: 119301042, 119308559.
* Hexadecanoic acid => Palmitoyl-CoA. ATP + Hexadecanoic acid + CoA <=> AMP + Palmitoyl-CoA + Diphosphate (R01280, EC 6.2.1.3). Catalysed by long-chain-fatty-acid---CoA ligase: 119268535, 119276431, 119286184, 119286395, 119287426, 119295393, 119295628, 119300811, 119300962, 119301153, 119302309, 119303344, 119308119, 119308301, 119308686, 119309402, 119310645, 119312003, 119312826, 119323241, 119329168, 119337166, 119363658.
* Hexadecanoyl-[acp] => Hexadecanoic acid. Hexadecanoyl-[acp] + H2O <=> Acyl-carrier protein + Hexadecanoic acid (R01706, EC 3.1.2.14). Catalysed by fatty acyl-ACP thioesterase B: 119287811, 119329540, 119330094, 119337588.
* Hexadecanoyl-[acp] => 3-Oxostearoyl-[acp]. Hexadecanoyl-[acp] + Malonyl-[acyl-carrier protein] <=> 3-Oxostearoyl-[acp] + Acyl-carrier protein + CO2 (R07762, EC 2.3.1.179). Catalysed by 3-oxoacyl-[acyl-carrier-protein] synthase II: 119285972, 119296112, 119316390, 119325205, 119328867, 119336503, 119353501, 119353796, 119355265, 119362982, 119364401, 119367406, 119367407.
* 3-Oxostearoyl-[acp] => (3R)-3-Hydroxyoctadecanoyl-[acyl-carrier protein]. 3-Oxostearoyl-[acp] + NADPH + H+ <=> (3R)-3-Hydroxyoctadecanoyl-[acyl-carrier protein] + NADP+ (R07763, EC 1.1.1.100). Catalysed by 3-oxoacyl-[acyl-carrier protein] reductase: 119266741, 119273486, 119274535, 119280141, 119281995, 119290818, 119298252, 119300087, 119303967, 119306234, 119309919, 119312396, 119333214, 119344699, 119347603, 119349422, 119354923, 119364060.
* (3R)-3-Hydroxyoctadecanoyl-[acyl-carrier protein] => (2E)-Octadecenoyl-[acp]. (3R)-3-Hydroxyoctadecanoyl-[acyl-carrier protein] <=> (2E)-Octadecenoyl-[acp] + H2O (R07764, EC 2.3.1.-, 4.2.1.-). Catalysed by 3-hydroxyacyl-[acyl-carrier-protein] dehydratase: 119355864, 119365008.
* (2E)-Octadecenoyl-[acp] => Octadecanoyl-[acyl-carrier protein]. (2E)-Octadecenoyl-[acp] + NADH + H+ <=> Octadecanoyl-[acyl-carrier protein] + NAD+ (R07765, EC 1.3.1.9). Catalysed by enoyl-[acyl-carrier protein] reductase I: 119301183, 119308721, 119330092, 119337378.
* Links Octadecanoyl-[acyl-carrier protein] and Oleoyl-[acyl-carrier protein]. Octadecanoyl-[acyl-carrier protein] + 2 Reduced ferredoxin + Oxygen + 2 H+ <=> Oleoyl-[acyl-carrier protein] + 2 Oxidized ferredoxin + 2 H2O (R03370, EC 1.14.19.2). Catalysed by acyl-[acyl-carrier protein] desaturase: 119269964, 119270027, 119270029, 119270093, 119278058, 119278148, 119287340, 119297427, 119301809, 119302360, 119308196, 119310007, 119310009, 119312917, 119334691, 119335492, 119343611, 119344125, 119348187, 119353077, 119354940, 119357535, 119360462, 119362150, 119362151, 119364076.
* Palmitoyl-CoA => Hexadecanoic acid. Palmitoyl-CoA + H2O <=> CoA + Hexadecanoic acid (R01274, EC 3.1.2.22). Catalysed by palmitoyl-protein thioesterase: 119275738, 119292219, 119294221, 119304324, 119339619.
* 3-Oxostearoyl-CoA => 3-Hydroxyoctadecanoyl-CoA. 3-Oxostearoyl-CoA + NADPH + H+ <=> 3-Hydroxyoctadecanoyl-CoA + NADP+ (R07759, EC 1.1.1.330). Catalysed by 17beta-estradiol 17-dehydrogenase / very-long-chain 3-oxoacyl-CoA reductase: 119273070, 119273071, 119282105, 119283990, 119284182, 119285209, 119289674, 119289676, 119292739, 119297535, 119310868, 119317010, 119321230, 119322860, 119327525, 119331372, 119332537, 119334240, 119334323, 119334680, 119335121, 119335924, 119336116, 119336165, 119338769, 119339549, 119340203, 119341147, 119352090, 119352955, 119359631, 119359632, 119361260, 119367964, 119367965.
* 3-Hydroxyoctadecanoyl-CoA => (2E)-Octadecenoyl-CoA. 3-Hydroxyoctadecanoyl-CoA <=> (2E)-Octadecenoyl-CoA + H2O (R07760, EC 4.2.1.134). Catalysed by very-long-chain (3R)-3-hydroxyacyl-CoA dehydratase: 119266979, 119270784, 119271155, 119274775, 119274778, 119278998, 119280820, 119282510, 119316030, 119325556, 119347549.
* (2E)-Octadecenoyl-CoA => Stearoyl-CoA. (2E)-Octadecenoyl-CoA + NADPH + H+ <=> Stearoyl-CoA + NADP+ (R07761, EC 1.3.1.93). Catalysed by very-long-chain enoyl-CoA reductase: 119266977, 119274774.
* Links Oleoyl-CoA and Linoleoyl-CoA. Oleoyl-CoA + 2 Ferrocytochrome b5 + Oxygen + 2 H+ <=> Linoleoyl-CoA + 2 Ferricytochrome b5 + 2 H2O (R11043, EC 1.14.19.6). Catalysed by omega-6 fatty acid desaturase / acyl-lipid omega-6 desaturase (Delta-12 desaturase): 119317653, 119317654, 119321176, 119322537, 119326524.
* Malonate => Malonyl-CoA. ATP + Malonate + CoA <=> AMP + Diphosphate + Malonyl-CoA (R12300, EC 6.2.1.76, 6.2.1.-). Catalysed by malonyl-CoA/methylmalonyl-CoA synthetase: 119269071, 119277064.

Modules complete in this genome
* beta-Oxidation, acyl-CoA synthesis (M00086)
* Fatty acid elongation in endoplasmic reticulum (M00415)
* Fatty acid biosynthesis, initiation (M00082)
* Fatty acid biosynthesis, elongation (M00083)
* beta-Oxidation (M00087)
